One subsystem of Path2Models BMID000000140536, a genome-scale metabolic model of Rickettsia prowazekii str. Dachau: 10 reactions and 8 genes.
The model assigns no subsystems; reactions are grouped by the KEGG pathway of their KEGG reaction, so a group may be only a fragment of its pathway. Arrows are two-way because the pipeline did not curate directions.

- ATP + L-aspartate(1-) <=> 4-phosphonato-L-aspartic acid(2-) + ADP in the intracellular. ATP:L-aspartate 4-phosphotransferase (EC 2.7.2.4), encoded by MA3_03685. KEGG R00480.
- H(+) + 4-phosphonato-L-aspartic acid(2-) + NADPH <=> L-aspartate 4-semialdehyde + NADP(+) + phosphate in the intracellular. L-Aspartate-4-semialdehyde:NADP+ oxidoreductase (phosphorylating) (EC 1.2.1.11), encoded by MA3_01555. KEGG R02291.
- NH4(+) + 2-oxobutanoate <=> L-threonine zwitterion in the intracellular. L-threonine ammonia-lyase (2-oxobutanoate-forming) (EC 4.3.1.19), encoded by MA3_02210. KEGG R00996.
- H(+) + NADH(2-) + lipoylprotein <=> dihydrolipoylprotein + NAD(+) in the intracellular. dihydrolipoylprotein:NAD+ oxidoreductase (EC 1.8.1.4), encoded by MA3_02260 or MA3_03940. KEGG R03815.
- NH4(+) + dihydrolipoylprotein + (6R)-5,10-methylenetetrahydrofolate <=> (6S)-5,6,7,8-tetrahydrofolate + S(8)-aminomethyldihydrolipoylprotein in the intracellular. S-aminomethyldihydrolipoylprotein:(6S)-tetrahydrofolate aminomethyltransferase (ammonia-forming) (EC 2.1.2.10), encoded by MA3_03635. KEGG R04125.
- (6R)-5,10-methylenetetrahydrofolate + H2O + glycine <=> L-serine + (6S)-5,6,7,8-tetrahydrofolate in the intracellular. 5,10-Methylenetetrahydrofolate:glycine hydroxymethyltransferase (EC 2.1.2.1), encoded by MA3_03635. KEGG R00945.
- NH4(+) + pyruvate <=> L-serine in the intracellular. L-serine ammonia-lyase (EC 4.2.1.13, 4.3.1.15, 4.3.1.17, 4.3.1.19), encoded by MA3_02210. KEGG R00220.
- H(+) + CMP + 3-sn-phosphatidyl-L-serine <=> a CDP-diacylglycerol + L-serine in the intracellular. CDP-diacylglycerol:L-serine 3-phosphatidyltransferase (EC 2.7.8.8), encoded by MA3_01190. KEGG R01800.
- L-serine + glyoxylate <=> glycine + 3-hydroxypyruvate in the intracellular. L-Serine:glyoxylate aminotransferase (EC 2.6.1.45), encoded by MA3_03635. KEGG R00588.
- H(+) + glycine + succinyl-CoA(5-) <=> CoA + CO(2) + 5-aminolevulinate in the intracellular. succinyl-CoA:glycine C-succinyltransferase (decarboxylating) (EC 2.3.1.37), encoded by MA3_04110. KEGG R00830.

Genes: MA3_03685, MA3_03635, MA3_02210, MA3_01555, MA3_04110, MA3_02260, MA3_03940, MA3_01190

Subsystem: Glycine, serine and threonine metabolism